Pathway: Cysteine and methionine metabolism - Anaplasma marginale Gypsy Plains
KEGG pathway amp00270
Organism: Anaplasma marginale Gypsy Plains (Prokaryotes > Bacteria > Alphaproteobacteria > Anaplasma)
Derived from the reference map by orthology, which does not show that the pathway is active here.
Class: Metabolism > Amino acid metabolism

Reactions:
  L-Methionine => S-Adenosyl-L-methionine. Orthophosphate + Diphosphate + S-Adenosyl-L-methionine <=> ATP + L-Methionine + H2O (R00177, EC 2.5.1.6). Catalysed by S-adenosylmethionine synthetase: U128_05030.
  L-Aspartate => 4-Phospho-L-aspartate. ATP + L-Aspartate <=> ADP + 4-Phospho-L-aspartate (R00480, EC 2.7.2.4). Catalysed by aspartate kinase: U128_03935.
  L-Cystathionine => L-Homocysteine. L-Cystathionine + H2O <=> L-Homocysteine + Ammonia + Pyruvate (R01286, EC 4.4.1.13). Catalysed by cysteine-S-conjugate beta-lyase: U128_01055.
  (S)-2-Aminobutanoate => gamma-L-Glutamyl-L-2-aminobutyrate. ATP + L-Glutamate + (S)-2-Aminobutanoate <=> ADP + Orthophosphate + gamma-L-Glutamyl-L-2-aminobutyrate (R10993, EC 6.3.2.2). Catalysed by glutamate---cysteine ligase: U128_04620.
  L-Cysteine <=> Pyruvate. L-Cysteine + H2O <=> Hydrogen sulfide + Pyruvate + Ammonia (R00782, EC 4.4.1.13). Catalysed by cysteine-S-conjugate beta-lyase: U128_01055.
  L-Cystine => Thiocysteine. L-Cystine + H2O <=> Pyruvate + Ammonia + Thiocysteine (R02408, EC 4.4.1.13). Catalysed by cysteine-S-conjugate beta-lyase: U128_01055.
  (2R)-3-Sulfolactate <=> 3-Sulfopyruvate. (2R)-3-Sulfolactate + NAD+ <=> 3-Sulfopyruvate + NADH + H+ (R07136, EC 1.1.1.37). Catalysed by malate dehydrogenase: U128_02185.
